A KEGG organism pathway
Organism: Chiloscyllium punctatum (brownbanded bambooshark) (Eukaryotes > Animals > other Vertebrates > Cartilaginous fishes) (part 9 of 10)
The steps and any description are KEGG's general ones. This genome's genes are matched to them by orthology.

## Further reactions
  R-S-Glutathione <=> R-S-Cysteinylglycine. R-S-Glutathione + H2O <=> R-S-Cysteinylglycine + L-Glutamate (R03916, EC 2.3.2.2). Catalysed by gamma-glutamyltranspeptidase / glutathione hydrolase / leukotriene-C4 hydrolase: 140453397, 140487638, 140487759, 140487785.
  R-S-Cysteinylglycine <=> S-Substituted L-cysteine. R-S-Cysteinylglycine + H2O <=> S-Substituted L-cysteine + Glycine (R04951, EC 3.4.11.1, 3.4.11.2). Catalysed by leucyl aminopeptidase: 140459689; aminopeptidase N: 140453871, 140453872, anpepb.1; cytosol aminopeptidase: lap3.
  S-Substituted L-cysteine <=> S-Substituted N-acetyl-L-cysteine. Acetyl-CoA + S-Substituted L-cysteine <=> CoA + S-Substituted N-acetyl-L-cysteine (R04950, EC 2.3.1.80). Catalysed by N-acetyltransferase 8: 140458009, nat8 (140481904).
  Glutathione <=> 5-Oxoproline + Cys-Gly. Glutathione <=> Cys-Gly + 5-Oxoproline (R11861, EC 4.3.2.7). Catalysed by glutathione-specific gamma-glutamylcyclotransferase: chac1 (140475955), chac2 (140483025).
  Glutathione disulfide <=> Glutathione. Hydrogen peroxide + 2 Glutathione <=> Glutathione disulfide + 2 H2O (R00274, EC 1.11.1.9). Catalysed by glutathione peroxidase: gpx7 (140479926), 140483611.
  Glutathione disulfide <=> Glutathione. Insulin + 2 Glutathione <=> Reduced insulin + Glutathione disulfide (R02824, EC 1.8.4.2). Catalysed by protein-disulfide reductase (glutathione): txndc12 (140479918).
  Glutathione disulfide <=> Glutathione. Protein dithiol + Glutathione disulfide <=> Protein disulfide + 2 Glutathione (R03915, EC 1.8.4.2). Catalysed by protein-disulfide reductase (glutathione): txndc12.
  Glutathione disulfide <=> Glutathione. 2 Glutathione + ROOH <=> Glutathione disulfide + H2O + ROH (R12578, EC 1.11.1.27). Catalysed by peroxiredoxin 6: prdx6.
  Lc4Cer <=> 3'-isoLM1. CMP-N-acetylneuraminate + Lc4Cer <=> CMP + 3'-isoLM1 (R06153, EC 2.4.3.6). Catalysed by N-acetyllactosaminide alpha-2,3-sialyltransferase (sialyltransferase 6): st3gal3a (140480015); beta-galactoside alpha-2,3-sialyltransferase (sialyltransferase 4C): 140493955, 140494087, st3gal4 (140494088).
  Lc4Cer <=> IV2Fuc-Lc4Cer. GDP-L-fucose + Lc4Cer <=> GDP + IV2Fuc-Lc4Cer (R06156, EC 2.4.1.69). Catalysed by galactoside 2-L-fucosyltransferase 1/2: 140465527.
  Lc4Cer <=> (Gal)3 (Glc)1 (GlcNAc)1 (Cer)1. UDP-D-galactose + Lc4Cer <=> UDP + G00038 (R06169, EC 2.4.1.87). Catalysed by N-acetyllactosaminide 3-alpha-galactosyltransferase: 140455335.
  (Gal)3 (Glc)1 (GlcNAc)1 (Cer)1 <=> Type IB glycolipid. GDP-L-fucose + G00038 <=> GDP + Type IB glycolipid (R06170, EC 2.4.1.69). Catalysed by galactoside 2-L-fucosyltransferase 1/2: 140465527.
  Paragloboside <=> nLc5Cer. UDP-N-acetyl-D-glucosamine + Paragloboside <=> UDP + nLc5Cer (R05975, EC 2.4.1.149). Catalysed by N-acetyllactosaminide beta-1,3-N-acetylglucosaminyltransferase: 140457187, b3gnt2b (140483377).
  nLc5Cer <=> nLc6Cer. UDP-D-galactose + nLc5Cer <=> UDP + nLc6Cer (R06033, EC 2.4.1.-). Catalysed by beta-1,4-galactosyltransferase 1: 140494754; beta-1,4-galactosyltransferase 3: 140481494; beta-1,4-galactosyltransferase 4: b4galt4.
  nLc6Cer <=> (Gal)3 (Glc)1 (GlcNAc)3 (Cer)1. UDP-N-acetyl-D-glucosamine + nLc6Cer <=> UDP + G00077 (R06189, EC 2.4.1.150). Catalysed by N-acetyllactosaminide beta-1,6-N-acetylglucosaminyltransferase: 140465047.
  Paragloboside <=> IV3Gala-nLc4-Cer. UDP-D-galactose + Paragloboside <=> UDP + IV3Gala-nLc4-Cer (R05978, EC 2.4.1.87). Catalysed by N-acetyllactosaminide 3-alpha-galactosyltransferase: 140455335.
  IV3Gala-nLc4-Cer <=> Type II B antigen. GDP-L-fucose + IV3Gala-nLc4-Cer <=> GDP + Type II B antigen (R06027, EC 2.4.1.-). Catalysed by galactoside 2-L-fucosyltransferase 1/2: 140465527.
  Paragloboside <=> IV2Fuc-nLc4Cer. GDP-L-fucose + Paragloboside <=> GDP + IV2Fuc-nLc4Cer (R06024, EC 2.4.1.69). Catalysed by galactoside 2-L-fucosyltransferase 1/2: 140465527.
  Paragloboside <=> IV4Gala-nLc4-Cer. UDP-D-galactose + Paragloboside <=> UDP + IV4Gala-nLc4-Cer (R11375, EC 2.4.1.228). Catalysed by lactosylceramide 4-alpha-galactosyltransferase: 140457809.
  Dolichyl diphosphate <=> Dolichyl phosphate. Dolichyl diphosphate + H2O <=> Dolichyl phosphate + Orthophosphate (R01004, EC 3.6.1.43). Catalysed by dolichyldiphosphatase: dolpp1 (140469473).
  Peptide <=> L-Proline. Peptide + H2O <=> L-Proline + Peptide (R00135, EC 3.4.11.5). Catalysed by cytosol aminopeptidase: lap3.
  Pyridoxal <=> Pyridoxal phosphate. Pyridoxal phosphate + H2O <=> Pyridoxal + Orthophosphate (R00173, EC 3.1.3.74). Catalysed by pyridoxal phosphate phosphatase PHOSPHO2: phospho2.
  P1,P3-Bis(5'-adenosyl) triphosphate <=> ADP. P1,P3-Bis(5'-adenosyl) triphosphate + H2O <=> ADP + AMP (R00187, EC 3.6.1.29). Catalysed by bis(5'-adenosyl)-triphosphatase: 140483809; ectonucleotide pyrophosphatase/phosphodiesterase family member 4: enpp4 (140463233).
  4-Hydroxy-2-oxoglutarate <=> Glyoxylate. 4-Hydroxy-2-oxoglutarate <=> Pyruvate + Glyoxylate (R00470, EC 4.1.3.16). Catalysed by 4-hydroxy-2-oxoglutarate aldolase: hoga1.
  L-Asparagine <=> L-Aspartate. L-Asparagine + H2O <=> L-Aspartate + Ammonia (R00485, EC 3.5.1.1). Catalysed by L-asparaginase / beta-aspartyl-peptidase: asrgl1 (140468580).
  ITP <=> IDP. ITP + H2O <=> IDP + Orthophosphate (R00719, EC 3.6.1.5). Catalysed by apyrase: entpd1, 140469281, entpd3.
  IDP <=> IMP. IDP + H2O <=> IMP + Orthophosphate (R00961, EC 3.6.1.5, 3.6.1.6, 3.6.1.64). Catalysed by apyrase: entpd1, 140469281, entpd3; ectonucleoside triphosphate diphosphohydrolase 5/6: entpd5a, entpd6; soluble calcium-activated nucleotidase 1: 140464054; ectonucleoside triphosphate diphosphohydrolase 4: entpd4; U8 snoRNA-decapping enzyme: 140472773.
  ITP <=> IMP. ITP + H2O <=> IMP + Diphosphate (R00720, EC 3.6.1.66). Catalysed by XTP/dITP diphosphohydrolase: itpa.
  ITP <=> IDP. ATP + IDP <=> ADP + ITP (R00722, EC 2.7.4.6). Catalysed by nucleoside-diphosphate kinase: 140474845.
  Ethanol <=> Acetaldehyde. Ethanol + NADP+ <=> Acetaldehyde + NADPH + H+ (R00746, EC 1.1.1.2). Catalysed by alcohol dehydrogenase (NADP+): akr1a1a, akr1a1b.
  Ethanol <=> Acetaldehyde. Ethanol + NAD+ <=> Acetaldehyde + NADH + H+ (R00754, EC 1.1.1.1). Catalysed by S-(hydroxymethyl)glutathione dehydrogenase / alcohol dehydrogenase: 140485573.
  P1,P4-Bis(5'-uridyl) tetraphosphate <=> UTP. P1,P4-Bis(5'-uridyl) tetraphosphate + H2O <=> UTP + UMP (R00969, EC 3.6.1.17). Catalysed by bis(5'-nucleosidyl)-tetraphosphatase: nudt2.
  Dolichyl phosphate D-mannose <=> GDP-mannose + Dolichyl phosphate. GDP-mannose + Dolichyl phosphate <=> GDP + Dolichyl phosphate D-mannose (R01009, EC 2.4.1.83). Catalysed by dolichol phosphate-mannose biosynthesis regulatory protein: dpm2.
  D-Ribose <=> D-Ribose 5-phosphate. ATP + D-Ribose <=> ADP + D-Ribose 5-phosphate (R01051, EC 2.7.1.15). Catalysed by ribokinase: rbks (140457201).
  ADP-ribose <=> D-Ribose 5-phosphate. ADP-ribose + H2O <=> AMP + D-Ribose 5-phosphate (R01054, EC 3.6.1.13). Catalysed by ADP-ribose diphosphatase / 8-oxo-dGDP phosphatase / ADP-D-ribose pyrophosphorylase: nudt5 (140467014).
  Histamine <=> L-Histidine. L-Histidine <=> Histamine + CO2 (R01167, EC 4.1.1.22). Catalysed by histidine decarboxylase: hdc (140469143).
  P1,P4-Bis(5'-guanosyl) tetraphosphate <=> GTP. P1,P4-Bis(5'-guanosyl) tetraphosphate + H2O <=> GTP + GMP (R01232, EC 3.6.1.17). Catalysed by bis(5'-nucleosidyl)-tetraphosphatase: nudt2.
  2-Oxosuccinamate <=> Oxaloacetate. 2-Oxosuccinamate + H2O <=> Oxaloacetate + Ammonia (R00348, EC 3.5.1.3). Catalysed by omega-amidase: nit2.
  Acyl-[acyl-carrier protein] <=> trans-2,3-Dehydroacyl-[acyl-carrier protein]. Acyl-[acyl-carrier protein] + NADP+ <=> trans-2,3-Dehydroacyl-[acyl-carrier protein] + NADPH + H+ (R01404, EC 1.3.1.-). Catalysed by fatty acid synthase, animal type: fasn; mitochondrial enoyl-[acyl-carrier protein] reductase / trans-2-enoyl-CoA reductase: mecr.
  D-Xylose <=> D-Xylonolactone. D-Xylose + NADP+ <=> D-Xylonolactone + NADPH + H+ (R01430, EC 1.1.1.179). Catalysed by dihydrodiol dehydrogenase / D-xylose 1-dehydrogenase (NADP): 140489427.
  Cob(I)alamin <=> Cobamide coenzyme. ATP + Cob(I)alamin <=> Triphosphate + Cobamide coenzyme (R01492, EC 2.5.1.17). Catalysed by cob(I)alamin adenosyltransferase: mmab.
  Deoxycytidine <=> dCMP. dCMP + H2O <=> Deoxycytidine + Orthophosphate (R01664, EC 3.1.3.5, 3.1.3.89). Catalysed by 5'-nucleotidase: 140479150; 5'-deoxynucleotidase: hddc2; 5'-nucleotidase: nt5e.
  Deoxycytidine <=> dCMP. ATP + Deoxycytidine <=> ADP + dCMP (R01666, EC 2.7.1.74). Catalysed by deoxycitidine/deoxyadenosine/deoxyguanosine kinase: 140485464.
  Pyridoxal <=> 4-Pyridoxate. Pyridoxal + Oxygen + H2O <=> 4-Pyridoxate + Hydrogen peroxide (R01709, EC 1.2.3.1). Catalysed by aldehyde oxidase: 140481933.
  Pyridoxal <=> Pyridoxamine. Pyridoxamine + H2O + Oxygen <=> Pyridoxal + Ammonia + Hydrogen peroxide (R01710, EC 1.4.3.5). Catalysed by pyridoxamine 5'-phosphate oxidase: pnpo.
  Pyridoxal <=> Pyridoxine. Pyridoxine + Oxygen <=> Pyridoxal + Hydrogen peroxide (R01711, EC 1.4.3.5). Catalysed by pyridoxamine 5'-phosphate oxidase: pnpo.
  (R)-S-Lactoylglutathione <=> (R)-Lactate. (R)-S-Lactoylglutathione + H2O <=> Glutathione + (R)-Lactate (R01736, EC 3.1.2.6). Catalysed by hydroxyacylglutathione hydrolase: hagh (140464386).
  Sedoheptulose <=> Sedoheptulose 7-phosphate. ATP + Sedoheptulose <=> ADP + Sedoheptulose 7-phosphate (R01844, EC 2.7.1.14). Catalysed by sedoheptulokinase: shpk (140491614).
  Histamine <=> Imidazole-4-acetaldehyde. Histamine + Oxygen + H2O <=> Imidazole-4-acetaldehyde + Ammonia + Hydrogen peroxide (R02150, EC 1.4.3.22). Catalysed by diamine oxidase: aoc1.
  Imidazole-4-acetaldehyde <=> Imidazole-4-acetate. Imidazole-4-acetaldehyde + NAD+ + H2O <=> Imidazole-4-acetate + NADH + H+ (R04065, EC 1.2.1.3). Catalysed by aldehyde dehydrogenase (NAD+): aldh16a1, 140491575; aldehyde dehydrogenase family 9 member A1: aldh9a1a.1; aldehyde dehydrogenase family 7 member A1: aldh7a1.
  N-Methylhistamine <=> Methylimidazole acetaldehyde. N-Methylhistamine + H2O + Oxygen <=> Methylimidazole acetaldehyde + Ammonia + Hydrogen peroxide (R04674, EC 1.4.3.22). Catalysed by diamine oxidase: aoc1.
  5alpha-Pregnane-3,20-dione <=> Progesterone. 5alpha-Pregnane-3,20-dione + NADP+ <=> Progesterone + NADPH + H+ (R02208, EC 1.3.1.22). Catalysed by 3-oxo-5-alpha-steroid 4-dehydrogenase 1: srd5a1; 3-oxo-5-alpha-steroid 4-dehydrogenase 2: 140482809; 3-oxo-5-alpha-steroid 4-dehydrogenase 3 / polyprenol reductase: srd5a3.
  Prostaglandin H2 <=> Prostaglandin G2. Prostaglandin H2 + Acceptor + H2O <=> Prostaglandin G2 + Reduced acceptor (R00073, EC 1.14.99.1). Catalysed by prostaglandin-endoperoxide synthase 1: 140469538; prostaglandin-endoperoxide synthase 2: ptgs2b (140479791).
  Prostaglandin G2 <=> Arachidonate. Arachidonate + 2 Oxygen <=> Prostaglandin G2 (R01590, EC 1.14.99.1). Catalysed by prostaglandin-endoperoxide synthase 1: 140469538; prostaglandin-endoperoxide synthase 2: ptgs2b.
  Arachidonate <=> Phosphatidylcholine. Phosphatidylcholine + H2O <=> 1-Acyl-sn-glycero-3-phosphocholine + Arachidonate (R01317, EC 3.1.1.4). Catalysed by secretory phospholipase A2: pla2g12b, 140487651; phospholipase B1, membrane-associated: plb1, 140476136; cytosolic phospholipase A2: 140475995; calcium-independent phospholipase A2: pla2g6; HRAS-like suppressor 3: 140453811.
  12(S)-HPETE <=> Hepoxilin A3 (R07039, EC 5.4.4.7). Catalysed by hydroperoxy icosatetraenoate dehydratase/isomerase: 140492659.
  12(S)-HPETE <=> Hepoxilin B3 (R07040, EC 5.4.4.7). Catalysed by hydroperoxy icosatetraenoate dehydratase/isomerase: 140492659.
  Arachidonate <=> 14,15-EET. Arachidonate + Oxygen + NADPH + H+ <=> 14,15-EET + NADP+ + H2O (R07048, EC 1.14.14.1). Catalysed by cytochrome P450 family 2 subfamily C: 140454488; cytochrome P450 family 2 subfamily J: 140486532.
  Arachidonate <=> 11,12-EET. Arachidonate + Oxygen + NADPH + H+ <=> 11,12-EET + NADP+ + H2O (R07050, EC 1.14.14.1). Catalysed by cytochrome P450 family 2 subfamily C: 140454488; cytochrome P450 family 2 subfamily J: 140486532.
  Arachidonate <=> 8,9-EET. Arachidonate + Oxygen + NADPH + H+ <=> 8,9-EET + NADP+ + H2O (R07051, EC 1.14.14.1). Catalysed by cytochrome P450 family 2 subfamily C: 140454488; cytochrome P450 family 2 subfamily J: 140486532.
  Arachidonate <=> 5,6-EET. Arachidonate + Oxygen + NADPH + H+ <=> 5,6-EET + NADP+ + H2O (R07052, EC 1.14.14.1). Catalysed by cytochrome P450 family 2 subfamily C: 140454488; cytochrome P450 family 2 subfamily J: 140486532.
  Prostaglandin H2 <=> Prostaglandin I2 (R02267, EC 5.3.99.4). Catalysed by prostacyclin synthase: ptgis (140463033).
  Prostaglandin D2 <=> Prostaglandin H2. Prostaglandin H2 <=> Prostaglandin D2 (R02266, EC 5.3.99.2). Catalysed by prostaglandin-H2 D-isomerase: 140469366; prostaglandin-H2 D-isomerase / glutathione transferase: 140485583.
  Thromboxane A2 <=> Prostaglandin H2. Prostaglandin H2 <=> Thromboxane A2 (R02268, EC 5.3.99.5). Catalysed by thromboxane-A synthase: tbxas1 (140458220).
  Nicotinamide-beta-riboside <=> Nicotinamide D-ribonucleotide. Nicotinamide D-ribonucleotide + H2O <=> Nicotinamide-beta-riboside + Orthophosphate (R02323, EC 3.1.3.5). Catalysed by 5'-nucleotidase: 140479150; 5'-nucleotidase: nt5e.
  Nicotinamide D-ribonucleotide <=> NAD+. NAD+ + H2O <=> AMP + Nicotinamide D-ribonucleotide (R00103, EC 3.6.1.22, 3.6.1.9). Catalysed by ectonucleotide pyrophosphatase/phosphodiesterase family member 1/3: 140462919, 140462927; NAD+ diphosphatase: nudt13, nudt12.
  Nicotinamide D-ribonucleotide <=> NAD+. ATP + Nicotinamide D-ribonucleotide <=> Diphosphate + NAD+ (R00137, EC 2.7.7.1, 2.7.7.18). Catalysed by nicotinamide mononucleotide adenylyltransferase: nmnat3, nmnat2, nmnat1.
  Nicotinamide D-ribonucleotide <=> Nicotinamide. Nicotinamide D-ribonucleotide + Diphosphate <=> Nicotinamide + 5-Phospho-alpha-D-ribose 1-diphosphate (R01271, EC 2.4.2.12). Catalysed by nicotinamide phosphoribosyltransferase: nampt1 (140458254), nampt2 (140483528).
  Nicotinamide-beta-riboside <=> Nicotinamide D-ribonucleotide. ATP + Nicotinamide-beta-riboside <=> ADP + Nicotinamide D-ribonucleotide (R02324, EC 2.7.1.22). Catalysed by nicotinamide/nicotinate riboside kinase: 140486227, mibp.
  Bilirubin <=> Bilirubin beta-diglucuronide. 2 UDP-glucuronate + Bilirubin <=> 2 UDP + Bilirubin beta-diglucuronide (R02389, EC 2.4.1.17). Catalysed by glucuronosyltransferase: 140481881, 140490617, 140491811.
  Bilirubin <=> Biliverdin. Bilirubin + NAD+ <=> Biliverdin + NADH + H+ (R02391, EC 1.3.1.24). Catalysed by biliverdin reductase: blvra (140480601).
  Bilirubin <=> Biliverdin. Bilirubin + NADP+ <=> Biliverdin + NADPH + H+ (R02393, EC 1.3.1.24). Catalysed by biliverdin reductase: blvra.
  Cysteamine <=> Hypotaurine. Cysteamine + Oxygen <=> Hypotaurine (R02467, EC 1.13.11.19). Catalysed by cysteamine dioxygenase: adoa (140463640).
  Deoxycytidine <=> Deoxyuridine. Deoxycytidine + H2O <=> Deoxyuridine + Ammonia (R02485, EC 3.5.4.5). Catalysed by cytidine deaminase: 140489432.
  Deoxyuridine <=> dUMP. ATP + Deoxyuridine <=> ADP + dUMP (R02099, EC 2.7.1.21). Catalysed by thymidine kinase: tk1, tk2.
  Deoxyuridine <=> dUMP. dUMP + H2O <=> Deoxyuridine + Orthophosphate (R02102, EC 3.1.3.5, 3.1.3.89). Catalysed by 5'-nucleotidase: 140479150; 5'-deoxynucleotidase: hddc2; 5'-nucleotidase: nt5e.
  Deoxyuridine <=> Uracil. Deoxyuridine + Orthophosphate <=> Uracil + 2-Deoxy-D-ribose 1-phosphate (R02484, EC 2.4.2.4). Catalysed by thymidine phosphorylase: tymp.
  (R)-S-Lactoylglutathione <=> Methylglyoxal. (R)-S-Lactoylglutathione <=> Glutathione + Methylglyoxal (R02530, EC 4.4.1.5). Catalysed by lactoylglutathione lyase: glo1 (140456005).
  Prostaglandin F2alpha <=> Prostaglandin E2. Prostaglandin F2alpha + NADP+ <=> Prostaglandin E2 + NADPH + H+ (R02581, EC 1.1.1.184, 1.1.1.189). Catalysed by carbonyl reductase 1: cbr1.
  Prostaglandin E2 <=> Prostaglandin H2. Prostaglandin H2 <=> Prostaglandin E2 (R02265, EC 5.3.99.3). Catalysed by microsomal prostaglandin-E synthase 2: ptgesl (140469447).
  N-Trimethyl-2-aminoethylphosphonate <=> CMP-N-trimethyl-2-aminoethylphosphonate. CTP + N-Trimethyl-2-aminoethylphosphonate <=> Diphosphate + CMP-N-trimethyl-2-aminoethylphosphonate (R02590, EC 2.7.7.15). Catalysed by choline-phosphate cytidylyltransferase: pcyt1aa, pcyt1ba.
  CMP-N-trimethyl-2-aminoethylphosphonate <=> Diacylglyceryl-N-trimethyl-2-aminoethylphosphonate. CMP-N-trimethyl-2-aminoethylphosphonate + 1,2-Diacyl-sn-glycerol <=> CMP + Diacylglyceryl-N-trimethyl-2-aminoethylphosphonate (R04922, EC 2.7.8.2). Catalysed by choline/ethanolamine phosphotransferase: 140467252.
  beta-D-Fructose 2,6-bisphosphate <=> beta-D-Fructose 6-phosphate. beta-D-Fructose 2,6-bisphosphate + H2O <=> beta-D-Fructose 6-phosphate + Orthophosphate (R02731, EC 3.1.3.46). Catalysed by 6-phosphofructo-2-kinase / fructose-2,6-biphosphatase 3: pfkfb3 (140467005); fructose-2,6-bisphosphatase: tigara (140466834).
  beta-D-Fructose 6-phosphate <=> alpha-D-Glucose 6-phosphate. alpha-D-Glucose 6-phosphate <=> beta-D-Fructose 6-phosphate (R02740, EC 5.3.1.9). Catalysed by glucose-6-phosphate isomerase: 140496264.
  2-Deoxy-D-ribose 1-phosphate <=> 2-Deoxy-D-ribose 5-phosphate (R02749, EC 5.4.2.7). Catalysed by phosphoglucomutase / phosphopentomutase: pgm2.
  2-Deoxy-D-ribose 5-phosphate <=> D-Glyceraldehyde 3-phosphate. 2-Deoxy-D-ribose 5-phosphate <=> D-Glyceraldehyde 3-phosphate + Acetaldehyde (R01066, EC 4.1.2.4). Catalysed by deoxyribose-phosphate aldolase: dera (140466704).
  2-Deoxy-D-ribose 5-phosphate <=> Deoxyribose. 2-Deoxy-D-ribose 5-phosphate + ADP <=> Deoxyribose + ATP (R02750, EC 2.7.1.15). Catalysed by ribokinase: rbks.
  (3R)-3-Hydroxyacyl-[acyl-carrier protein] <=> trans-2,3-Dehydroacyl-[acyl-carrier protein]. (3R)-3-Hydroxyacyl-[acyl-carrier protein] <=> trans-2,3-Dehydroacyl-[acyl-carrier protein] + H2O (R10208, EC 4.2.1.-). Catalysed by 3-hydroxyacyl-thioester dehydratase, animal type: rpp14.
  P1,P4-Bis(5'-xanthosyl) tetraphosphate <=> XTP. P1,P4-Bis(5'-xanthosyl) tetraphosphate + H2O <=> XTP + Xanthosine 5'-phosphate (R02805, EC 3.6.1.17). Catalysed by bis(5'-nucleosidyl)-tetraphosphatase: nudt2.
  XTP <=> Xanthosine 5'-phosphate. XTP + H2O <=> Xanthosine 5'-phosphate + Diphosphate (R02720, EC 3.6.1.66). Catalysed by XTP/dITP diphosphohydrolase: itpa.
  21-Deoxycortisol <=> Cortisol. 21-Deoxycortisol + [Reduced NADPH---hemoprotein reductase] + Oxygen <=> Cortisol + [Oxidized NADPH---hemoprotein reductase] + H2O (R02838, EC 1.14.14.16). Catalysed by steroid 21-monooxygenase: cyp21a2.
  Leukotriene B4 <=> Leukotriene A4. Leukotriene A4 + H2O <=> Leukotriene B4 (R03057, EC 3.3.2.6). Catalysed by leukotriene-A4 hydrolase: lta4h (140466779).
  Leukotriene A4 <=> 5(S)-HPETE. 5(S)-HPETE <=> Leukotriene A4 + H2O (R03058, EC 1.13.11.34). Catalysed by arachidonate 5-lipoxygenase: 140484561.
  5(S)-HPETE <=> Arachidonate. Arachidonate + Oxygen <=> 5(S)-HPETE (R01595, EC 1.13.11.34). Catalysed by arachidonate 5-lipoxygenase: 140484561.
  Leukotriene C4 <=> Leukotriene A4. Leukotriene A4 + Glutathione <=> Leukotriene C4 (R03059, EC 4.4.1.20). Catalysed by leukotriene-C4 synthase: ltc4s (140491894).
  3-Mercaptolactate <=> Mercaptopyruvate. 3-Mercaptolactate + NAD+ <=> Mercaptopyruvate + NADH + H+ (R03104, EC 1.1.1.27). Catalysed by L-lactate dehydrogenase: ldha.
  N-Formyl-L-aspartate <=> L-Aspartate. N-Formyl-L-aspartate + H2O <=> Formate + L-Aspartate (R00526, EC 3.5.1.15). Catalysed by aspartoacylase: aspa.
  4-Trimethylammoniobutanal <=> 4-Trimethylammoniobutanoate. 4-Trimethylammoniobutanal + NAD+ + H2O <=> 4-Trimethylammoniobutanoate + NADH + H+ (R03283, EC 1.2.1.3, 1.2.1.47). Catalysed by aldehyde dehydrogenase (NAD+): aldh16a1, 140491575; aldehyde dehydrogenase family 9 member A1: aldh9a1a.1; aldehyde dehydrogenase family 7 member A1: aldh7a1.
  Pseudouridine <=> Pseudouridine 5'-phosphate. ATP + Pseudouridine <=> ADP + Pseudouridine 5'-phosphate (R03315, EC 2.7.1.83). Catalysed by pseudouridylate synthase / pseudouridine kinase: 140458131.
  D-myo-Inositol 1,3-bisphosphate <=> Inositol 1-phosphate. D-myo-Inositol 1,3-bisphosphate + H2O <=> Inositol 1-phosphate + Orthophosphate (R03330, EC 3.1.3.64). Catalysed by myotubularin: mtm1.
  Protein lysine <=> Procollagen 5-hydroxy-L-lysine. Protein lysine + 2-Oxoglutarate + Oxygen <=> Procollagen 5-hydroxy-L-lysine + Succinate + CO2 (R03376, EC 1.14.11.4). Catalysed by procollagen-lysine,2-oxoglutarate 5-dioxygenase 1: plod1a (140487033); procollagen-lysine,2-oxoglutarate 5-dioxygenase 2: plod2 (140478702); lysyl hydroxylase/galactosyltransferase/glucosyltransferase: 140492538.
  Procollagen 5-hydroxy-L-lysine <=> 5-(D-Galactosyloxy)-L-lysine-procollagen. UDP-alpha-D-galactose + Procollagen 5-hydroxy-L-lysine <=> UDP + 5-(D-Galactosyloxy)-L-lysine-procollagen (R03380, EC 2.4.1.50). Catalysed by collagen beta-1,O-galactosyltransferase: colgalt1b (140467975), cercam (140469353), 140479635; lysyl hydroxylase/galactosyltransferase/glucosyltransferase: 140492538.
  5-Phosphooxy-L-lysine <=> L-2-Aminoadipate 6-semialdehyde. 5-Phosphooxy-L-lysine + H2O <=> L-2-Aminoadipate 6-semialdehyde + Ammonia + Orthophosphate (R10270, EC 4.2.3.134). Catalysed by 5-phosphonooxy-L-lysine phospho-lyase: 140492078.
  N6,N6,N6-Trimethyl-L-lysine <=> (3S)-3-Hydroxy-N6,N6,N6-trimethyl-L-lysine. N6,N6,N6-Trimethyl-L-lysine + 2-Oxoglutarate + Oxygen <=> (3S)-3-Hydroxy-N6,N6,N6-trimethyl-L-lysine + Succinate + CO2 (R03451, EC 1.14.11.8). Catalysed by trimethyllysine dioxygenase: tmlhe (140495831).
  1D-myo-Inositol 3,4,5,6-tetrakisphosphate <=> 1D-myo-Inositol 1,3,4,5,6-pentakisphosphate. ATP + 1D-myo-Inositol 3,4,5,6-tetrakisphosphate <=> ADP + 1D-myo-Inositol 1,3,4,5,6-pentakisphosphate (R03479, EC 2.7.1.134). Catalysed by inositol-1,3,4-trisphosphate 5/6-kinase / inositol-tetrakisphosphate 1-kinase: 140454589, itpk1a.
  Phylloquinone <=> Vitamin K1 epoxide. Phylloquinone + Oxidized dithiothreitol + H2O <=> Vitamin K1 epoxide + Dithiothreitol (R03511, EC 1.17.4.4). Catalysed by vitamin-K-epoxide reductase (warfarin-sensitive): vkorc1l1 (140491425).
  Vitamin K1 epoxide <=> Phylloquinol. Gla protein + Vitamin K1 epoxide + H2O <=> Gla protein precursor + Phylloquinol + CO2 + Oxygen (R05144, EC 4.1.1.90). Catalysed by vitamin K-dependent gamma-carboxylase: ggcx (140459787).
  2-Hydroxyglutarate <=> 2-Oxoglutarate. 2-Hydroxyglutarate + FAD <=> 2-Oxoglutarate + FADH2 (R03534, EC 1.1.99.2). Catalysed by 2-hydroxyglutarate dehydrogenase: l2hgdh (140476292).
  Carbamate <=> Carbamoyl phosphate. ATP + Carbamate <=> ADP + Carbamoyl phosphate (R01395, EC 6.3.5.5). Catalysed by carbamoyl-phosphate synthase / aspartate carbamoyltransferase / dihydroorotase: cad.
  L-Selenocysteine <=> L-Alanine + Hydrogen selenide. L-Selenocysteine + Reduced acceptor <=> Hydrogen selenide + L-Alanine + Acceptor (R03599, EC 4.4.1.16). Catalysed by selenocysteine lyase: scly (140479113).
  Hydrogen selenide <=> Selenophosphoric acid. ATP + Hydrogen selenide + H2O <=> AMP + Selenophosphoric acid + Orthophosphate (R03595, EC 2.7.9.3). Catalysed by selenide, water dikinase: sephs1 (140467024).
  Selenophosphoric acid <=> L-Selenocysteinyl-tRNA(Sec). O-Phosphoseryl-tRNA(Sec) + Selenophosphoric acid + H2O <=> L-Selenocysteinyl-tRNA(Sec) + 2 Orthophosphate (R08224, EC 2.9.1.2). Catalysed by O-phospho-L-seryl-tRNASec:L-selenocysteinyl-tRNA synthase: sepsecs (140467924).
  Linoleate <=> Phosphatidylcholine. Phosphatidylcholine + H2O <=> 1-Acyl-sn-glycero-3-phosphocholine + Linoleate (R07064, EC 3.1.1.4). Catalysed by secretory phospholipase A2: pla2g12b, 140487651; phospholipase B1, membrane-associated: plb1, 140476136; cytosolic phospholipase A2: 140475995; calcium-independent phospholipase A2: pla2g6; HRAS-like suppressor 3: 140453811.
  Glutaminyl-tRNA <=> L-Glutamine. ATP + L-Glutamine + tRNA(Gln) <=> AMP + Diphosphate + Glutaminyl-tRNA (R03652, EC 6.1.1.18). Catalysed by glutaminyl-tRNA synthetase: qars1 (140483542).
  L-Dopachrome <=> 5,6-Dihydroxyindole-2-carboxylate (R03673, EC 5.3.3.12). Catalysed by dopachrome tautomerase: dct (140481535).
  5,6-Dihydroxyindole-2-carboxylate <=> 5,6-Indolequinone-2-carboxylic acid. 2 5,6-Dihydroxyindole-2-carboxylate + Oxygen <=> 2 5,6-Indolequinone-2-carboxylic acid + 2 H2O (R08965, EC 1.14.18.-). Catalysed by tyrosinase-related protein 1: 140487779.
  5,6-Dihydroxyindole <=> Indole-5,6-quinone. 2 5,6-Dihydroxyindole + Oxygen <=> 2 Indole-5,6-quinone + 2 H2O (R04884, EC 1.14.18.1). Catalysed by tyrosinase: 140470494, doc2a, tyr.
  Aminoacetone <=> Methylglyoxal. Aminoacetone + H2O + Oxygen <=> Methylglyoxal + Ammonia + Hydrogen peroxide (R02529, EC 1.4.3.21). Catalysed by primary-amine oxidase: 140465777.
  Linoleoyl-CoA <=> gamma-Linolenoyl-CoA. Linoleoyl-CoA + 2 Ferrocytochrome b5 + Oxygen + 2 H+ <=> gamma-Linolenoyl-CoA + 2 Ferricytochrome b5 + 2 H2O (R03814, EC 1.14.19.3). Catalysed by acyl-CoA 6-desaturase (Delta-6 desaturase): 140493574.
  Tryparedoxin <=> Tryparedoxin disulfide. 2'-Deoxyribonucleoside diphosphate + Tryparedoxin disulfide + H2O <=> Ribonucleoside diphosphate + Tryparedoxin (R08363, EC 1.17.4.1). Catalysed by ribonucleoside-diphosphate reductase subunit M1: rrm1; ribonucleoside-diphosphate reductase subunit M2: rrm2l, rrm2.
  Protein lysine <=> Protein N6-methyl-L-lysine. Protein lysine + S-Adenosyl-L-methionine <=> Protein N6-methyl-L-lysine + S-Adenosyl-L-homocysteine (R03875, EC 2.1.1.354, 2.1.1.355, 2.1.1.356, 2.1.1.357, 2.1.1.359, 2.1.1.360, 2.1.1.361, 2.1.1.364, 2.1.1.367, 2.1.1.370, 2.1.1.371, 2.1.1.60). Catalysed by [histone H3]-lysine9 N-methyltransferase (ecotropic virus integration site 1 protein): mecom (140478654); [histone H3]-lysine4 N-trimethyltransferase ASH1L: ash1l (140453942); [histone H3]-lysine4 N-trimethyltransferase MLL1: kmt2a (140494223); [histone H3]-lysine4 N-trimethyltransferase MLL3: kmt2ca (140480820); [histone H3]-lysine4 N-trimethyltransferase MLL5: kmt2e (140466903); [histone H3]-lysine9 N-trimethyltransferase SUV39H: 140467032; [histone H3]-lysine9 N-trimethyltransferase EHMT: 140455342, ehmt1b (140469213); [histone H3]-lysine4 N-trimethyltransferase SETD1: setd1ba (140487973); [histone H3]-lysine36 N-trimethyltransferase: setd2 (140477011); [histone H3]-lysine36 N-dimethyltransferase NSD2: 140480423; [histone H3]-lysine4 N-dimethyltransferase / [histone H3]-lysine27 N-dimethyltransferase: nsd3 (140459703); [histone H3]-lysine4/36 N-trimethyltransferase SMYD: 140481226, smyd3 (140482799), smyd2a (140482981); [histone H3]-lysine79 N-trimethyltransferase: dot1l (140494665); [histone H4]-lysine20 N-methyltransferase SETD8: kmt5aa (140488034); [histone H3]-lysine27 N-trimethyltransferase EZH2: ezh2 (140480591); [histone H3]-lysine4 N-methyltransferase: setd7 (140485686); [histone H3]-lysine9 N-trimethyltransferase PRDM2: 140487122; [histone H3]-lysine36 N-dimethyltransferase SETMAR: setmar (140483877); [histone H3]-lysine36 N-dimethyltransferase NSD1: nsd1a (140492275); [histone H3]-lysine27 N-trimethyltransferase EZH1: ezh1 (140465609); calmodulin-lysine N-methyltransferase: camkmt (140482900); [histone H4]-lysine20 N-methyltransferase PRDM6: prdm6 (140485997); [histone H3]-lysine9 N-methyltransferase: prdm16 (140486971).
  Protein N6-methyl-L-lysine <=> Protein N6,N6-dimethyl-L-lysine. S-Adenosyl-L-methionine + Protein N6-methyl-L-lysine <=> S-Adenosyl-L-homocysteine + Protein N6,N6-dimethyl-L-lysine (R04866, EC 2.1.1.354, 2.1.1.355, 2.1.1.356, 2.1.1.357, 2.1.1.359, 2.1.1.360, 2.1.1.362, 2.1.1.370, 2.1.1.371, 2.1.1.60). Catalysed by [histone H3]-lysine4 N-trimethyltransferase ASH1L: ash1l; [histone H3]-lysine4 N-trimethyltransferase MLL1: kmt2a; [histone H3]-lysine4 N-trimethyltransferase MLL3: kmt2ca; [histone H3]-lysine4 N-trimethyltransferase MLL5: kmt2e; [histone H3]-lysine9 N-trimethyltransferase SUV39H: 140467032; [histone H3]-lysine9 N-trimethyltransferase EHMT: 140455342, ehmt1b; [histone H3]-lysine4 N-trimethyltransferase SETD1: setd1ba; [histone H3]-lysine36 N-trimethyltransferase: setd2; [histone H3]-lysine36 N-dimethyltransferase NSD2: 140480423; [histone H3]-lysine4 N-dimethyltransferase / [histone H3]-lysine27 N-dimethyltransferase: nsd3; [histone H3]-lysine4/36 N-trimethyltransferase SMYD: 140481226, smyd3, smyd2a; [histone H3]-lysine79 N-trimethyltransferase: dot1l; [histone H4]-N-methyl-L-lysine20 N-methyltransferase: 140489296, kmt5b (140493618); [histone H3]-lysine27 N-trimethyltransferase EZH2: ezh2; [histone H3]-lysine9 N-trimethyltransferase PRDM2: 140487122; [histone H3]-lysine36 N-dimethyltransferase SETMAR: setmar; [histone H3]-lysine36 N-dimethyltransferase NSD1: nsd1a; [histone H3]-lysine27 N-trimethyltransferase EZH1: ezh1; calmodulin-lysine N-methyltransferase: camkmt.
  Protein N6,N6-dimethyl-L-lysine <=> Protein N6,N6,N6-trimethyl-L-lysine. S-Adenosyl-L-methionine + Protein N6,N6-dimethyl-L-lysine <=> S-Adenosyl-L-homocysteine + Protein N6,N6,N6-trimethyl-L-lysine (R04867, EC 2.1.1.354, 2.1.1.355, 2.1.1.356, 2.1.1.359, 2.1.1.360, 2.1.1.60). Catalysed by [histone H3]-lysine4 N-trimethyltransferase ASH1L: ash1l; [histone H3]-lysine4 N-trimethyltransferase MLL1: kmt2a; [histone H3]-lysine4 N-trimethyltransferase MLL3: kmt2ca; [histone H3]-lysine4 N-trimethyltransferase MLL5: kmt2e; [histone H3]-lysine9 N-trimethyltransferase SUV39H: 140467032; [histone H3]-lysine9 N-trimethyltransferase EHMT: 140455342, ehmt1b; [histone H3]-lysine4 N-trimethyltransferase SETD1: setd1ba; [histone H3]-lysine36 N-trimethyltransferase: setd2; [histone H3]-lysine36 N-dimethyltransferase NSD2: 140480423; [histone H3]-lysine4 N-dimethyltransferase / [histone H3]-lysine27 N-dimethyltransferase: nsd3; [histone H3]-lysine4/36 N-trimethyltransferase SMYD: 140481226, smyd3, smyd2a; [histone H3]-lysine79 N-trimethyltransferase: dot1l; [histone H3]-lysine27 N-trimethyltransferase EZH2: ezh2; [histone H3]-lysine9 N-trimethyltransferase PRDM2: 140487122; [histone H3]-lysine36 N-dimethyltransferase NSD1: nsd1a; [histone H3]-lysine27 N-trimethyltransferase EZH1: ezh1; calmodulin-lysine N-methyltransferase: camkmt.
  Glutaminyl-tRNA <=> L-Glutamyl-tRNA(Gln). Glutaminyl-tRNA + L-Glutamate + Orthophosphate + ADP <=> L-Glutamyl-tRNA(Gln) + L-Glutamine + ATP + H2O (R03905, EC 6.3.5.7). Catalysed by aspartyl-tRNA(Asn)/glutamyl-tRNA(Gln) amidotransferase subunit A: qrsl1 (140458279); aspartyl-tRNA(Asn)/glutamyl-tRNA(Gln) amidotransferase subunit B: gatb (140459869); aspartyl-tRNA(Asn)/glutamyl-tRNA(Gln) amidotransferase subunit C: 140487869.
  Chondroitin <=> Dermatan (R04104, EC 5.1.3.19). Catalysed by chondroitin-glucuronate 5-epimerase: dse (140460869), 140476886.
  3-Hydroxyisovaleryl-CoA <=> 3-Methylcrotonyl-CoA. 3-Hydroxyisovaleryl-CoA <=> 3-Methylcrotonyl-CoA + H2O (R04137, EC 4.2.1.17). Catalysed by enoyl-CoA hydratase: echs1; enoyl-CoA hydratase / long-chain 3-hydroxyacyl-CoA dehydrogenase: 140467200.
  2-Acyl-1-alkyl-sn-glycero-3-phosphate <=> 1-Alkyl-2-acylglycerol. 2-Acyl-1-alkyl-sn-glycero-3-phosphate + H2O <=> 1-Alkyl-2-acylglycerol + Orthophosphate (R04162, EC 3.1.3.4). Catalysed by phospholipid phosphatase: 140468019, plpp1a, plpp3, 140494704.
  Globoside <=> alpha-D-Galactosyl-(1->4)-beta-D-galactosyl-(1->4)-beta-D-glucosyl-(1<->1)-ceramide. alpha-D-Galactosyl-(1->4)-beta-D-galactosyl-(1->4)-beta-D-glucosyl-(1<->1)-ceramide + N-Acetyl-D-galactosamine <=> Globoside + H2O (R04184, EC 3.2.1.52). Catalysed by hexosaminidase: hexb.
  alpha-D-Galactosyl-(1->4)-beta-D-galactosyl-(1->4)-beta-D-glucosyl-(1<->1)-ceramide <=> Lactosylceramide. alpha-D-Galactosyl-(1->4)-beta-D-galactosyl-(1->4)-beta-D-glucosyl-(1<->1)-ceramide + H2O <=> D-Galactose + Lactosylceramide (R03618, EC 3.2.1.22). Catalysed by alpha-galactosidase: gla.
  (2S,3S)-3-Hydroxy-2-methylbutanoyl-CoA <=> 2-Methylacetoacetyl-CoA. (2S,3S)-3-Hydroxy-2-methylbutanoyl-CoA + NAD+ <=> 2-Methylacetoacetyl-CoA + NADH + H+ (R04203, EC 1.1.1.178, 1.1.1.35). Catalysed by 3-hydroxyacyl-CoA dehydrogenase: hadh; 3-hydroxyacyl-CoA dehydrogenase / 3-hydroxy-2-methylbutyryl-CoA dehydrogenase: 140470064.
  (2S,3S)-3-Hydroxy-2-methylbutanoyl-CoA <=> 2-Methylbut-2-enoyl-CoA. (2S,3S)-3-Hydroxy-2-methylbutanoyl-CoA <=> 2-Methylbut-2-enoyl-CoA + H2O (R04204, EC 4.2.1.17). Catalysed by enoyl-CoA hydratase: echs1; enoyl-CoA hydratase / long-chain 3-hydroxyacyl-CoA dehydrogenase: 140467200.

The pathway described above: Metabolic pathways - Chiloscyllium punctatum (brownbanded bambooshark)
KEGG pathway cpun01100
